Glycine, serine and threonine metabolism - Chlamydia psittaci Mat116
KEGG pathway cpsa00260
Organism: Chlamydia psittaci Mat116 (Prokaryotes > Bacteria > Chlamydiota > Chlamydia)
Derived from the reference map by orthology, which does not show that the pathway is active here.
Class: Metabolism > Amino acid metabolism

Serine is derived from 3-phospho-D-glycerate, an intermediate of glycolysis, and glycine is derived from serine. Threonine is an essential amino acid, which animals cannot synthesize. In bacteria and plants, threonine is derived from aspartate.

## Reactions
L-Aspartate => 4-Phospho-L-aspartate. ATP + L-Aspartate <=> ADP + 4-Phospho-L-aspartate (R00480, EC 2.7.2.4). Catalysed by aspartate kinase: AO9_03645.
4-Phospho-L-aspartate => L-Aspartate 4-semialdehyde. L-Aspartate 4-semialdehyde + Orthophosphate + NADP+ <=> 4-Phospho-L-aspartate + NADPH + H+ (R02291, EC 1.2.1.11). Catalysed by aspartate-semialdehyde dehydrogenase: AO9_03650.
Glycine <=> L-Serine. 5,10-Methylenetetrahydrofolate + Glycine + H2O <=> Tetrahydrofolate + L-Serine (R00945, EC 2.1.2.1). Catalysed by glycine hydroxymethyltransferase: AO9_01205.
Dihydrolipoylprotein => Lipoylprotein. Dihydrolipoylprotein + NAD+ <=> Lipoylprotein + NADH + H+ (R03815, EC 1.8.1.4). Catalysed by dihydrolipoyl dehydrogenase: AO9_04790.
L-Serine => Phosphatidylserine. CDP-diacylglycerol + L-Serine <=> CMP + Phosphatidylserine (R01800, EC 2.7.8.8). Catalysed by CDP-diacylglycerol---serine O-phosphatidyltransferase: AO9_04000.
2-Phospho-D-glycerate <=> 3-Phospho-D-glycerate (R01518, EC 5.4.2.11). Catalysed by 2,3-bisphosphoglycerate-dependent phosphoglycerate mutase: AO9_04645.

## Other genes on the map
AO9_01880: glycine cleavage system H protein [K02437]
